2702.487 (emmamglass/bacterialvaginosis_interactions): Transport
Organism: Gardnerella vaginalis
61 reactions.
The model file names no subsystems; reactions are grouped by the subsystem or pathway that their identifiers have in BiGG, VMH, KEGG or MetaCyc, so a group may be only a fragment of its pathway.

reaction | equation | compartment | EC | gene rule | PMID
UDP-N-acetyl-D-glucosamine transport via diffusion (extracellular to periplasm) | UDP-N-acetylglucosamine [extracellular] <=> UDP-N-acetylglucosamine [cytosol] | several | - | - | -
squalene endoplamic reticular transport | Supraene [extracellular] <=> Supraene [cytosol] | several | - | - | -
catechol transport via diffusion ( periplasm) | Catechol [extracellular] <=> Catechol [cytosol] | several | - | - | -
dAMP transport via diffusion (extracellular to periplasm) | dAMP [extracellular] <=> dAMP [cytosol] | several | - | - | -
Intracellular_FADH2_transport | FADH2 [extracellular] <=> FADH2 [cytosol] | several | - | - | -
LalaDgluMdapDala (pentapeptide) transport via diffusion (extracellular to periplasm) | L-alanine-D-glutamate-meso-2,6-diaminoheptanedioate-D-alanine [extracellular] <=> L-alanine-D-glutamate-meso-2,6-diaminoheptanedioate-D-alanine [cytosol] | several | - | - | -
calcium transport in/out via proton antiporter | Ca2+ [extracellular] + H+ [extracellular] <=> Ca2+ [cytosol] + H+ [cytosol] | several | 2.A.19.-.- | - | -
3-Methyl-2-oxopentanoate transport, diffusion, mitochondrial | 3MOP [extracellular] <=> 3MOP [cytosol] | several | - | - | -
Acyl-[acyl-carrier-protein] transporter, mitochondrial | Acetyl-ACP [extracellular] <=> Acetyl-ACP [cytosol] | several | - | - | -
TRANS-RXN0-480.cp | Selenocysteine [extracellular] <=> Selenocysteine [cytosol] | several | - | - | -
TRANS-RXN0-417.cp | fructoselysine [extracellular] <=> fructoselysine [cytosol] | several | - | - | -
Fructoselysine transport via proton symport (periplasm) | fructoselysine [extracellular] + H+ [extracellular] <=> H+ [cytosol] + fructoselysine [cytosol] | several | - | - | -
Sulfite Reductase (methylmenaquinone) | Sulfite [extracellular] + 3 methymenaquinol 7 [extracellular] <=> 3 methylmenaquinone 7 [cytosol] + 3 H2O [cytosol] + H2S [cytosol] | several | - | - | -
Tetrathionate Reductase | Tetrathionate [extracellular] + methymenaquinol 7 [extracellular] <=> 2 H2S2O3 [cytosol] + methylmenaquinone 7 [cytosol] | several | - | - | -
Co(III) Reductase: S. oneidensis | methymenaquinol 7 [extracellular] + 2 Co3+ [extracellular] <=> 2 H+ [cytosol] + 2 Co2+ [cytosol] + methylmenaquinone 7 [cytosol] | several | - | - | -
cobalt (Co+2) transport via diffusion (extracellular to periplasm) | Co2+ [extracellular] <=> Co2+ [cytosol] | several | - | - | -
Fe (III) Reductase (methylmenaquinone 7: 2H per 2 e-) | 2 fe3 [extracellular] + methymenaquinol 7 [extracellular] <=> 2 H+ [cytosol] + 2 Fe2+ [cytosol] + methylmenaquinone 7 [cytosol] | several | - | - | -
Dipeptide transport (met-ala) | L-met-L-ala [extracellular] <=> L-met-L-ala [cytosol] | several | - | - | -
Dipeptide transport (ala-his) | L-ala-L-his [extracellular] <=> L-ala-L-his [cytosol] | several | - | - | -
D-alanyl-D-alanine (DalaDala) transport via diffusion (extracellular to periplasm) | Ala-Ala [extracellular] <=> Ala-Ala [cytosol] | several | - | - | -
fatty acid peroxisomal transport via ABC system | Tetradecenoyl-CoA [extracellular] + H2O [extracellular] + ATP [cytosol] <=> ADP [cytosol] + Phosphate [cytosol] + H+ [cytosol] + Tetradecenoyl-CoA [cytosol] | several | - | - | -
Oxaloacetate Decarboxylase (na pump) | Oxaloacetate [extracellular] + H+ [extracellular] + 2 Na+ [extracellular] <=> CO2 [cytosol] + Pyruvate [cytosol] + 2 Na+ [cytosol] | several | - | - | -
L-Prolinylglycine transport via diffusion (extracellular to periplasm) | L-Prolinylglycine [extracellular] <=> L-Prolinylglycine [cytosol] | several | - | - | -
Acyl-[acyl-carrier-protein] transporter, mitochondrial | hexadecanoyl-acp [extracellular] <=> hexadecanoyl-acp [cytosol] | several | - | - | -
3-methyl-2-oxobutanoate transport, diffusion, mitochondrial | 3-Methyl-2-oxobutanoate [extracellular] <=> 3-Methyl-2-oxobutanoate [cytosol] | several | - | - | -
Trans-Rxnavi-26524.Ce.Brachyexp.Cpd0-1133_Cpd0-1133 | H+ [extracellular] + Celloheptaose [extracellular] <=> H+ [cytosol] + Celloheptaose [cytosol] | several | - | - | -
Dipeptide transport (ala-gln) | L-ala-L-gln [extracellular] <=> L-ala-L-gln [cytosol] | several | - | - | -
5-Methyltetrahydrofolate mitochondrial transport via diffusion | 5-Methyltetrahydrofolate [extracellular] <=> 5-Methyltetrahydrofolate [cytosol] | several | - | - | -
- | Malonyl-CoA [extracellular] <=> Malonyl-CoA [cytosol] | several | - | - | -
Dipeptide transport (ala-leu) | L-ala-L-leu [extracellular] <=> L-ala-L-leu [cytosol] | several | - | - | -
manganese transport in via proton symport | Mn2+ [extracellular] + H+ [extracellular] <=> Mn2+ [cytosol] + H+ [cytosol] | several | 2.A.55.-.- | - | -
fatty acid peroxisomal transport | tetracosanoate [extracellular] <=> tetracosanoate [cytosol] | several | - | - | -
magnesium (Mg+2) transport in/out via proton antiport (periplasm) | Mg [extracellular] + 2 H+ [extracellular] <=> 2 H+ [cytosol] + Mg [cytosol] | several | - | - | -
TRANS-RXN0-479.cp | Selenite [extracellular] + H2O [extracellular] + ATP [cytosol] <=> ADP [cytosol] + Phosphate [cytosol] + H+ [cytosol] + Selenite [cytosol] | several | - | - | -
Transport of dethiobiotin, mitochondrial | Dethiobiotin [extracellular] <=> Dethiobiotin [cytosol] | several | - | - | -
Chloride/Proton Antiport | 2 Cl- [extracellular] + H+ [extracellular] <=> H+ [cytosol] + 2 Cl- [cytosol] | several | - | - | -
sphinganine 1-phosphate endoplasmic reticular transport | Sphinganine 1-phosphate [extracellular] <=> Sphinganine 1-phosphate [cytosol] | several | - | - | -
Dicarboxylate/tricarboxylate carrier (oaa:cit) | Oxaloacetate [extracellular] + Citrate [extracellular] <=> Oxaloacetate [cytosol] + Citrate [cytosol] | several | - | - | -
all-trans-Octaprenyl diphosphate | Farnesylfarnesylgeraniol [extracellular] <=> Farnesylfarnesylgeraniol [cytosol] | several | - | - | -
Mitochondrial thiamine pyrophosphate carrier 1 | TPP [extracellular] <=> TPP [cytosol] | several | - | - | -
sulfate transport exchange via proton symport | H+ [extracellular] + Sulfite [extracellular] <=> H+ [cytosol] + Sulfite [cytosol] | several | - | - | -
farnesyl diphosphate transport (mitochondrial) | Farnesyldiphosphate [extracellular] <=> Farnesyldiphosphate [cytosol] | several | - | - | -
Cotransport of L-histidine and H+ | 2 H+ [extracellular] + 2 L-Histidine [extracellular] <=> 2 H+ [cytosol] + 2 L-Histidine [cytosol] | several | - | - | -
Cotransport of L-alanine and H+ | 2 L-Alanine [extracellular] + 2 H+ [extracellular] <=> 2 L-Alanine [cytosol] + 2 H+ [cytosol] | several | - | - | -
Trans-Rxnbwi-115637.Ce.Maizeexp.Tyr_Tyr | L-Tyrosine [extracellular] + H+ [extracellular] <=> H+ [cytosol] + L-Tyrosine [cytosol] | several | 2.A.3.1.- | - | -
D-Glucose Transport Via Pep:Pyr Pts | D-Glucose [extracellular] + Phosphoenolpyruvate [cytosol] => Pyruvate [cytosol] + D-glucose-6-phosphate [cytosol] | several | - | - | -
Cotransport of L-methionine and H+ | 2 L-Methionine [extracellular] + 2 H+ [extracellular] <=> 2 L-Methionine [cytosol] + 2 H+ [cytosol] | several | - | - | -
Cotransport of L-glycine and H+ | 2 Glycine [extracellular] + 2 H+ [extracellular] <=> 2 Glycine [cytosol] + 2 H+ [cytosol] | several | - | - | -
sodium independent glutamine/arginine exchange | L-Arginine [extracellular] + L-Glutamine [extracellular] <=> L-Arginine [cytosol] + L-Glutamine [cytosol] | several | - | - | -
L-asparagine reversible transport via proton symport (periplasm) | H+ [extracellular] + L-Asparagine [extracellular] <=> H+ [cytosol] + L-Asparagine [cytosol] | several | - | - | -
Cotransport of L-phenylalanine and H+ | 2 L-Phenylalanine [extracellular] + 2 H+ [extracellular] <=> 2 L-Phenylalanine [cytosol] + 2 H+ [cytosol] | several | - | - | -
L-Lysine Transport Out Via Proton Antiport Reversible | L-Lysine [extracellular] + H+ [extracellular] <=> L-Lysine [cytosol] + H+ [cytosol] | several | - | - | -
Cotransport of L-cysteine and H+ | 2 H+ [extracellular] + 2 L-Cysteine [extracellular] <=> 2 H+ [cytosol] + 2 L-Cysteine [cytosol] | several | - | - | -
aspartate-glutamate peroxisomal shuttle | L-Glutamate [extracellular] + L-Aspartate [extracellular] <=> L-Glutamate [cytosol] + L-Aspartate [cytosol] | several | - | - | -
Cotransport of L-serine and H+ | 2 L-Serine [extracellular] + 2 H+ [extracellular] <=> 2 L-Serine [cytosol] + 2 H+ [cytosol] | several | - | - | -
Trans-Rxnbwi-115637.Ce.Maizeexp.Ile_Ile | H+ [extracellular] + L-Isoleucine [extracellular] <=> H+ [cytosol] + L-Isoleucine [cytosol] | several | - | - | -
Cotransport of L-leucine and H+ | 2 H+ [extracellular] + 2 L-Leucine [extracellular] <=> 2 H+ [cytosol] + 2 L-Leucine [cytosol] | several | - | - | -
Trans-Rxnbwi-115637.Ce.Maizeexp.Trp_Trp | L-Tryptophan [extracellular] + H+ [extracellular] <=> L-Tryptophan [cytosol] + H+ [cytosol] | several | 2.A.3.1.- | - | -
Trans-Rxnbwi-115637.Ce.Maizeexp.Thr_Thr | H+ [extracellular] + L-Threonine [extracellular] <=> H+ [cytosol] + L-Threonine [cytosol] | several | - | - | -
Na+/Proline-L Symporter | L-Proline [extracellular] + Na+ [extracellular] <=> L-Proline [cytosol] + Na+ [cytosol] | several | - | - | -
Trans-Rxnbwi-115362.Ce.Maizeexp.Val_Val | L-Valine [extracellular] <=> L-Valine [cytosol] | several | - | - | -